A KEGG organism pathway
Organism: Rhodococcus sp. M8-35 (Prokaryotes > Bacteria > Actinomycetota > Rhodococcus)
The steps and any description are KEGG's general ones. This genome's genes are matched to them by orthology.
Only part of this genome's gene assignments is listed here.

Reactions:
  Acetyl-CoA => Malonyl-CoA. ATP + Acetyl-CoA + HCO3- <=> ADP + Orthophosphate + Malonyl-CoA (R00742, EC 6.4.1.2). Catalysed by acetyl-CoA/propionyl-CoA carboxylase carboxyl transferase subunit: QWU03_06245.
  Long-chain (3R)-3-hydroxyacyl-[acyl-carrier protein] => Long-chain trans-2-enoyl-[acyl-carrier protein]. Long-chain (3R)-3-hydroxyacyl-[acyl-carrier protein] <=> Long-chain trans-2-enoyl-[acyl-carrier protein] + H2O (R13260, EC 4.2.1.-). Catalysed by meromycolic acid (3R)-3-hydroxyacyl-[acyl-carrier protein] dehydratase HadB: hadB (QWU03_09400).
  Long-chain trans-2-enoyl-[acyl-carrier protein] => Long-chain acyl-[acyl-carrier protein]. Long-chain acyl-[acyl-carrier protein] + NAD+ <=> Long-chain trans-2-enoyl-[acyl-carrier protein] + NADH + H+ (R13261, EC 1.3.1.118). Catalysed by meromycolic acid enoyl-[acyl-carrier protein] reductase: inhA (QWU03_03750).
  Very-long-chain 3-oxoacyl-[acyl-carrier protein] => Very-long-chain (3R)-3-hydroxyacyl-[acyl-carrier protein]. Very-long-chain (3R)-3-hydroxyacyl-[acyl-carrier protein] + NADP+ <=> Very-long-chain 3-oxoacyl-[acyl-carrier protein] + NADPH + H+ (R13263, EC 1.1.1.-). Catalysed by meromycolic acid 3-oxoacyl-[acyl-carrier protein] reductase: fabG1 (QWU03_03745).
  Very-long-chain (3R)-3-hydroxyacyl-[acyl-carrier protein] => Very-long-chain trans-2-enoyl-[acyl-carrier protein]. Very-long-chain (3R)-3-hydroxyacyl-[acyl-carrier protein] <=> Very-long-chain trans-2-enoyl-[acyl-carrier protein] + H2O (R13264, EC 4.2.1.-). Catalysed by meromycolic acid (3R)-3-hydroxyacyl-[acyl-carrier protein] dehydratase HadB: hadB.
  Very-long-chain trans-2-enoyl-[acyl-carrier protein] => Very-long-chain acyl-[acyl-carrier protein]. Very-long-chain acyl-[acyl-carrier protein] + NAD+ <=> Very-long-chain trans-2-enoyl-[acyl-carrier protein] + NADH + H+ (R13265, EC 1.3.1.118). Catalysed by meromycolic acid enoyl-[acyl-carrier protein] reductase: inhA.
  Ultra-long-chain mono-unsaturated 3-oxo-fatty acyl-[acyl-carrier protein] => Ultra-long-chain mono-unsaturated (3R)-3-hydroxyacyl-[acyl-carrier protein]. Ultra-long-chain mono-unsaturated (3R)-3-hydroxyacyl-[acyl-carrier protein] + NADP+ <=> Ultra-long-chain mono-unsaturated 3-oxo-fatty acyl-[acyl-carrier protein] + NADPH + H+ (R13267, EC 1.1.1.-). Catalysed by meromycolic acid 3-oxoacyl-[acyl-carrier protein] reductase: fabG1.
  Ultra-long-chain mono-unsaturated (3R)-3-hydroxyacyl-[acyl-carrier protein] => Ultra-long-chain mono-unsaturated trans-2-enoyl-[acyl-carrier protein]. Ultra-long-chain mono-unsaturated (3R)-3-hydroxyacyl-[acyl-carrier protein] <=> Ultra-long-chain mono-unsaturated trans-2-enoyl-[acyl-carrier protein] + H2O (R13268, EC 4.2.1.-). Catalysed by meromycolic acid (3R)-3-hydroxyacyl-[acyl-carrier protein] dehydratase HadB: hadB.
  Ultra-long-chain mono-unsaturated trans-2-enoyl-[acyl-carrier protein] => Ultra-long-chain mono-unsaturated acyl-[acyl-carrier protein]. Ultra-long-chain mono-unsaturated acyl-[acyl-carrier protein] + NAD+ <=> Ultra-long-chain mono-unsaturated trans-2-enoyl-[acyl-carrier protein] + NADH + H+ (R13269, EC 1.3.1.118). Catalysed by meromycolic acid enoyl-[acyl-carrier protein] reductase: inhA.
  Ultra-long-chain di-unsaturated 3-oxo-fatty acyl-[acyl-carrier protein] => Ultra-long-chain di-unsaturated (3R)-3-hydroxyacyl-[acyl-carrier protein]. Ultra-long-chain di-unsaturated (3R)-3-hydroxyacyl-[acyl-carrier protein] + NADP+ <=> Ultra-long-chain di-unsaturated 3-oxo-fatty acyl-[acyl-carrier protein] + NADPH + H+ (R13271, EC 1.1.1.-). Catalysed by meromycolic acid 3-oxoacyl-[acyl-carrier protein] reductase: fabG1.
  Ultra-long-chain di-unsaturated (3R)-3-hydroxyacyl-[acyl-carrier protein] => Ultra-long-chain di-unsaturated trans-2-enoyl-[acyl-carrier protein]. Ultra-long-chain di-unsaturated (3R)-3-hydroxyacyl-[acyl-carrier protein] <=> Ultra-long-chain di-unsaturated trans-2-enoyl-[acyl-carrier protein] + H2O (R13272, EC 4.2.1.-). Catalysed by meromycolic acid (3R)-3-hydroxyacyl-[acyl-carrier protein] dehydratase HadB: hadB.
  Ultra-long-chain di-unsaturated trans-2-enoyl-[acyl-carrier protein] => Ultra-long-chain di-unsaturated acyl-[acyl-carrier protein]. Ultra-long-chain di-unsaturated acyl-[acyl-carrier protein] + NAD+ <=> Ultra-long-chain di-unsaturated trans-2-enoyl-[acyl-carrier protein] + NADH + H+ (R13273, EC 1.3.1.118). Catalysed by meromycolic acid enoyl-[acyl-carrier protein] reductase: inhA.

The pathway described above: Mycolic acid biosynthesis - Rhodococcus sp. M8-35
KEGG pathway rhmz00074
Class: Metabolism > Lipid metabolism

Mycolic acids are alpha-alkyl, beta-hydroxy long-chain fatty acids, which are essential components of the cell walls of mycobacteria and related bacteria such as Nocardia and Rhodococcus. The structures of mycolic acids are composed of a meromycolic chain and an alpha-branch. Functional groups and carbon chain lengths vary depending on the genus, species and strain levels of bacteria. Corynebacteria also synthesize mycolic acids, called corynomycolic acids, which are shorter and less modified than mycobacterial mycolic acids. In mycobacteria, the biosynthetic pathway starts with de novo synthesis and elongation of fatty acids by FAS I and FAS II, respectively. FAS II products undergo further elongation, desaturation and modification to produce meromycolic acids, while carboxylation of very-long-chain acyl-CoA further elongated by FAS I yields carboxyacyl-CoA (alpha-branch). Mycolic beta-ketoester formed by condensation of the activated meromycolic chain and the carboxylated acyl chain, upon reduction, leads to the mature mycolate, TMM (trehalose monomycolate). Mycolyltransferase (Ag85) then catalyzes the transfer of a mycolate from TMM to the cell wall arabinogalactan and to other TMMs to form mAGP and TDM (trehalose dimycolate), respectively.
